One subsystem of EMBL GEMs Lactobacillus rapi DSM 19907 JCM 15042, a genome-scale metabolic model of Lactobacillus rapi DSM 19907 JCM 15042: 6 reactions and 3 genes.
The model file names no subsystems; reactions are grouped by the subsystem or pathway that their identifiers have in BiGG, VMH, KEGG or MetaCyc, so a group may be only a fragment of its pathway.

1. Mevalonate kinase  atp, EC 2.7.1.36
   ATP + R Mevalonate => ADP + H+ + R 5 Phosphomevalonate  (cytosol)
   Genes: WP_054746634.1

2. Phosphomevalonate kinase, EC 2.7.4.2
   ATP + R 5 Phosphomevalonate => ADP + R 5 Diphosphomevalonate  (cytosol)
   Genes: WP_056983119.1

3. Diphosphomevalonate decarboxylase, EC 4.1.1.33
   ATP + R 5 Diphosphomevalonate => ADP + CO2 + Isopentenyl diphosphate + Phosphate  (cytosol)
   Genes: WP_056982759.1

4. Mevalonate kinase  ctp, EC 2.7.1.36
   CTP + R Mevalonate => CDP + H+ + R 5 Phosphomevalonate  (cytosol)
   Genes: WP_054746634.1

5. Mevalonate kinase  gtp, EC 2.7.1.36
   GTP + R Mevalonate => GDP + H+ + R 5 Phosphomevalonate  (cytosol)
   Genes: WP_054746634.1

6. Mevalonate kinase  utp, EC 2.7.1.36
   UTP + R Mevalonate => H+ + UDP + R 5 Phosphomevalonate  (cytosol)
   Genes: WP_054746634.1

Subsystem: Sterol Biosynthesis